Reactions with no subsystem in Chlorobaculum tepidum TLS
Subsystem of No description (dengxiao01/model_contorl), a genome-scale metabolic model of Chlorobaculum tepidum TLS. It holds 95 reactions and 97 genes.

- NADH + CO2 + 4-methyl-2-oxopentanoate <-> (2R,3S)-3-isopropylmalate + NAD(+) in the generic compartment 1. mnxr113436 (EC 1.1.1.85), encoded by leuB;CT0615.
- (R)-N(6)-lipoyl-L-lysyl-[protein] + NADH <-> (R)-N(6)-dihydrolipoyl-L-lysyl-[protein] + NAD(+) in the generic compartment 1. mnxr165699 (EC 1.8.1.4), encoded by lpd;lpd-1;CT1298.
- 2 oxidized [2Fe-2S]-[ferredoxin] + [[Fe-S] cluster scaffold protein carrying a second [4Fe-4S](2+) cluster] + N(6)-octanoyl-L-lysyl-[protein] + 2 (S)-S-adenosyl-L-methionine <-> 2 reduced [2Fe-2S]-[ferredoxin] + (R)-N(6)-dihydrolipoyl-L-lysyl-[protein] + [[Fe-S] cluster scaffold protein] + 2 5'-deoxyadenosine + 2 hydrogen sulfide + 4 Fe(3+) + 2 L-methionine in the generic compartment 1. mnxr165815 (EC 2.8.1.8), encoded by lipA;CT1078.
- 2 oxidized [2Fe-2S]-[ferredoxin] + NADPH <-> 2 reduced [2Fe-2S]-[ferredoxin] + NADP(+) in the generic compartment 1. mnxr166072 (EC 1.18.1.2, 1.18.1.7), encoded by CT1512.
- 8 oxidized [2Fe-2S]-[ferredoxin] + H2 + 16 ADP + 2 NH4(+) + 16 phosphate <-> 8 reduced [2Fe-2S]-[ferredoxin] + 16 ATP + N2 + 16 H2O in the generic compartment 1. mnxr166146 (EC 1.18.6.1), encoded by nifH;CT1533.
- (4R,5S)-dethiobiotin + 2 reduced [2Fe-2S]-[ferredoxin] + [sulfur carrier]-SH + 2 (S)-S-adenosyl-L-methionine <-> 2 oxidized [2Fe-2S]-[ferredoxin] + [sulfur carrier]-H + 2 5'-deoxyadenosine + biotin + 2 L-methionine in the generic compartment 1. mnxr166186 (EC 2.8.1.6), encoded by bioB;CT0052.
- 2 oxidized [2Fe-2S]-[ferredoxin] + isopentenyl diphosphate + H2O <-> 2 reduced [2Fe-2S]-[ferredoxin] + (2E)-4-hydroxy-3-methylbut-2-enyl diphosphate in the generic compartment 1. mnxr166356 (EC 1.17.7.4), encoded by ispH;lytB;CT0283.
- 2 oxidized [2Fe-2S]-[ferredoxin] + dimethylallyl diphosphate + H2O <-> 2 reduced [2Fe-2S]-[ferredoxin] + (2E)-4-hydroxy-3-methylbut-2-enyl diphosphate in the generic compartment 1. mnxr166373 (EC 1.17.7.4), encoded by ispH;lytB;CT0283.
- 2 oxidized [2Fe-2S]-[ferredoxin] + 2-methyladenosine(2503) in 23S rRNA + S-adenosyl-L-homocysteine + 5'-deoxyadenosine + L-methionine <-> 2 reduced [2Fe-2S]-[ferredoxin] + adenosine(2503) in 23S rRNA + 2 (S)-S-adenosyl-L-methionine in the generic compartment 1. mnxr168241 (EC 2.1.1.192), encoded by rlmN;CT1183.
- 2 oxidized [2Fe-2S]-[ferredoxin] + 2-methyladenosine(37) in tRNA + S-adenosyl-L-homocysteine + 5'-deoxyadenosine + L-methionine <-> 2 reduced [2Fe-2S]-[ferredoxin] + adenosine(37) in tRNA + 2 (S)-S-adenosyl-L-methionine in the generic compartment 1. mnxr168323 (EC 2.1.1.192), encoded by rlmN;CT1183.
- adenosine(37) in tRNA + dimethylallyl diphosphate <-> N(6)-dimethylallyladenosine(37) in tRNA + diphosphate in the generic compartment 1. mnxr166489 (EC 2.5.1.75), encoded by miaA;CT0973.
- N(6)-dimethylallyladenosine(37) in tRNA + [sulfur carrier]-SH + 2 (S)-S-adenosyl-L-methionine + AH2 <-> 2-methylsulfanyl-N(6)-dimethylallyladenosine(37) in tRNA + [sulfur carrier]-H + S-adenosyl-L-homocysteine + 5'-deoxyadenosine + A + L-methionine in the generic compartment 1. mnxr167258 (EC 2.8.4.3), encoded by miaB;CT1993.
- 3-methylsulfanyl-L-aspartate(89)-[ribosomal protein uS12]-hydrogen + [sulfur carrier]-H + S-adenosyl-L-homocysteine + 5'-deoxyadenosine + A + L-methionine <-> L-aspartate(89)-[ribosomal protein uS12]-hydrogen + [sulfur carrier]-SH + 2 (S)-S-adenosyl-L-methionine + AH2 in the generic compartment 1. mnxr167263 (EC 2.8.4.4), encoded by rimO;CT1398.
- (S)-S-adenosyl-L-methionine + 8-ethyl-12-methyl-3-vinylbacteriochlorophyllide d <-> S-adenosyl-L-homocysteine + 8,12-diethyl-3-vinylbacteriochlorophyllide d + H(+) in the generic compartment 1. mnxr151072 (EC 2.1.1.331), encoded by bchR;CT1320.
- [protein]-L-beta-isoaspartate alpha-methyl ester + S-adenosyl-L-homocysteine <-> [protein]-L-beta-isoaspartate + (S)-S-adenosyl-L-methionine in the generic compartment 1. mnxr165549 (EC 2.1.1.77), encoded by pcm;CT0202.
- adenosine(1518)/adenosine(1519) in 16S rRNA + 4 (S)-S-adenosyl-L-methionine <-> N(6)-dimethyladenosine(1518)/N(6)-dimethyladenosine(1519) in 16S rRNA + 4 S-adenosyl-L-homocysteine in the generic compartment 1. mnxr166032 (EC 2.1.1.182), encoded by rsmA;ksgA;CT0803.
- guanosine(37) in tRNA + (S)-S-adenosyl-L-methionine <-> N(1)-methylguanosine(37) in tRNA + S-adenosyl-L-homocysteine in the generic compartment 1. mnxr167225 (EC 2.1.1.228), encoded by trmD;CT1164.
- a menaquinol + S-adenosyl-L-homocysteine <-> a 2-demethylmenaquinol + (S)-S-adenosyl-L-methionine in the generic compartment 1. mnxr168197 (EC 2.1.1.163), encoded by menG;CT0462.
- 7-aminomethyl-7-carbaguanosine(34) in tRNA + (S)-S-adenosyl-L-methionine <-> epoxyqueuosine(34) in tRNA + adenine + L-methionine in the generic compartment 1. mnxr166753 (EC 2.4.99.17), encoded by queA;queA-1;CT0545.
- tRNA(Met) + ATP + L-methionine <-> diphosphate + AMP + L-Methionyl-tRNA (Met) in the generic compartment 1. mnxr165600 (EC 6.1.1.10), encoded by metG;metS;CT0969.
- (8S)-3',8-cyclo-7,8-dihydroguanosine 5'-triphosphate + 5'-deoxyadenosine + A + L-methionine <-> (S)-S-adenosyl-L-methionine + GTP + AH2 in the generic compartment 1. mnxr169382 (EC 4.1.99.22), encoded by moaA;CT1333.
- L-glutaminyl-[peptide chain release factor] + (S)-S-adenosyl-L-methionine <-> N(5)-methyl-L-glutaminyl-[peptide chain release factor] + S-adenosyl-L-homocysteine in the generic compartment 1. mnxr168236 (EC 2.1.1.297), encoded by prmC;hemK;CT1487.
- cytidine(1402) in 16S rRNA + (S)-S-adenosyl-L-methionine <-> N(4)-methylcytidine(1402) in 16S rRNA + S-adenosyl-L-homocysteine in the generic compartment 1. mnxr168244 (EC 2.1.1.199), encoded by rsmH;mraW;CT0042.
- (S)-S-adenosyl-L-methionine + a bacteriochlorophyllide d <-> S-adenosyl-L-homocysteine + a bacteriochlorophyllide c in the generic compartment 1. mnxr169337 (EC 2.1.1.333), encoded by bchU;CT0028.
- N(6),N(6),N(6)-trimethyl-L-lysyl-[protein] + 3 S-adenosyl-L-homocysteine <-> L-lysyl-[protein] + 3 (S)-S-adenosyl-L-methionine in the generic compartment 1. mnxr170231, encoded by prmA;CT0098.
- L-cysteinyl-[protein] + 2-thiouridine(34) in tRNA + diphosphate + A + AMP <-> S-sulfanyl-L-cysteinyl-[protein] + uridine(34) in tRNA + AH2 + ATP in the generic compartment 1. mnxr168982 (EC 2.8.1.13), encoded by mnmA;CT1855.
- AH2 + hydroxylamine <-> A + NH4(+) + H2O in the generic compartment 1. mnxr189448 (EC 1.7.99.1), encoded by hcp;CT1699.
- (R)-N(6)-dihydrolipoyl-L-lysyl-[protein] + (6R)-5,10-methylene-5,6,7,8-tetrahydrofolate + NH4(+) <-> (R)-N(6)-(S(8)-aminomethyldihydrolipoyl)-L-lysyl-[protein] + (6S)-5,6,7,8-tetrahydrofolate in the generic compartment 1. mnxr165842 (EC 2.1.2.10), encoded by gcvT;CT1788.
- N-formyl-L-methionyl-tRNA(fMet) + (6S)-5,6,7,8-tetrahydrofolate <-> L-methionyl-tRNA(fMet) + (6S)-10-formyltetrahydrofolate in the generic compartment 1. mnxr166347 (EC 2.1.2.9), encoded by fmt;CT1453.
- adenosine(37) in tRNA + L-threonylcarbamoyladenylate <-> N(6)-L-threonylcarbamoyladenosine(37) in tRNA + AMP in the generic compartment 1. mnxr167256 (EC 2.3.1.234), encoded by tsaD;gcp;CT0064.
- reduced + 2-C-methyl-D-erythritol 2,4-cyclic diphosphate <-> oxidized + (2E)-4-hydroxy-3-methylbut-2-enyl diphosphate + H2O in the generic compartment 1. mnxr168366 (EC 1.17.7.3), encoded by ispG;gcpE;CT0147.
- Sepiapterin + H(+) + NADPH <-> NADP(+) + L-threo-7,8-dihydrobiopterin in the generic compartment 1. mnxr139746 (EC 1.1.1.325), encoded by CT0609.
- tRNA(Glu) + (S)-4-amino-5-oxopentanoate + NADP(+) <-> L-Glutamyl-tRNA(Glu) + NADPH in the generic compartment 1. mnxr165528 (EC 1.2.1.70), encoded by hemA;CT1426.
- tRNA(Glu) + ATP + L-glutamate <-> diphosphate + AMP + L-Glutamyl-tRNA(Glu) in the generic compartment 1. mnxr166281 (EC 6.1.1.17), encoded by gltX;CT0299.
- tRNA(Tyr) + ATP + L-tyrosine <-> diphosphate + AMP + L-Tyrosyl-tRNA(Tyr) in the generic compartment 1. mnxr165396 (EC 6.1.1.1), encoded by tyrS;CT0563.
- tRNA(Val) + L-valine + ATP <-> diphosphate + AMP + L-Valyl-tRNA(Val) in the generic compartment 1. mnxr165425 (EC 6.1.1.9), encoded by valS;CT1552.
- tRNA(Ile) + ATP + L-isoleucine <-> diphosphate + AMP + L-Isoleucyl-tRNA(Ile) in the generic compartment 1. mnxr165442 (EC 6.1.1.5), encoded by ileS;CT0311.
- aldehydo-D-glucose 6-phosphate <-> keto-D-fructose 6-phosphate in the generic compartment 1. mnxr165490 (EC 5.3.1.9), encoded by pgi;CT0988.
- 3-oxobutanoyl-[ACP] + CO2 + CoA <-> acetyl-CoA + carboxyacetyl-[acyl-carrier protein] in the generic compartment 1. mnxr165509 (EC 2.3.1.180), encoded by fabH;CT2114.
- N(6)-biotinyl-L-lysyl-[protein] + malonyl-CoA <-> N(6)-carboxybiotinyl-L-lysyl-[protein] + acetyl-CoA in the generic compartment 1. mnxr170349 (EC 2.1.3.15), encoded by accA;CT0161 or accD;CT1555.
- tRNA(Ser) + ATP + L-serine <-> L-seryl-tRNA(Ser) + diphosphate + AMP in the generic compartment 1. mnxr165522 (EC 6.1.1.11), encoded by serS;CT0606.
- a (2E)-enoyl-[ACP] + H2O <-> a (3R)-hydroxyacyl-[ACP] in the generic compartment 1. mnxr165582 (EC 4.2.1.59), encoded by lpxC/fabZ;CT1662.
- holo-[ACP] + a UDP-2-N,3-O-bis[(3R)-3-hydroxyacyl]-alpha-D-glucosamine <-> a (3R)-hydroxyacyl-[ACP] + a UDP-3-O-[(3R)-3-hydroxyacyl]-alpha-D-glucosamine in the generic compartment 1. mnxr170150, encoded by lpxD;CT1360.
- (3R)-hydroxytetradecanoyl-[ACP] + UDP-N-acetyl-alpha-D-glucosamine <-> holo-[ACP] + UDP-3-O-[(3R)-3-hydroxytetradecanoyl]-N-acetyl-alpha-D-glucosamine in the generic compartment 1. mnxr165636 (EC 2.3.1.129), encoded by lpxA;CT2008.
- holo-[ACP] + adenosine 3',5'-bisphosphate <-> apo-[ACP] + CoA in the generic compartment 1. mnxr165507 (EC 2.7.8.7), encoded by acpS;CT1935.
- a fatty acyl-[ACP] + phosphate <-> holo-[ACP] + an acyl phosphate in the generic compartment 1. mnxr168153 (EC 2.3.1.274), encoded by plsX;CT2113.
- an acyl phosphate + H2O <-> a carboxylate + phosphate in the generic compartment 1. mnxr165696 (EC 3.6.1.7), encoded by acyP;CT0126.
- tRNA + a D-alpha-amino acid <-> a D-aminoacyl-tRNA + H2O in the generic compartment 1. mnxr165638 (EC 3.1.1.96), encoded by dtd;CT1831.
- protoporphyrin IX + ATP + Mg(2+) + H2O <-> ADP + Mg-protoporphyrin IX + phosphate in the generic compartment 1. mnxr165639 (EC 6.6.1.1), encoded by bchD;CT1296 or bchI;chlI;CT1297.
- tRNA(Pro) + L-proline + ATP <-> diphosphate + AMP + L-Prolyl-tRNA(Pro) in the generic compartment 1. mnxr165659 (EC 6.1.1.15), encoded by proS;CT1491.
- L-aspartyl-tRNA(Asn) + L-glutamine + ATP + H2O <-> ADP + L-glutamate + L-Asparaginyl-tRNA(Asn) + phosphate in the generic compartment 1. mnxr165672 (EC 6.3.5.6), encoded by gatB;CT2215 or gatC;CT1833.
- L-glutamyl-tRNA(Gln) + L-glutamine + ATP + H2O <-> ADP + L-glutamate + L-Glutaminyl-tRNA(Gln) + phosphate in the generic compartment 1. mnxr165884 (EC 6.3.5.7), encoded by gatA;CT0268 or gatB;CT2215 or gatC;CT1833.
- tRNA(His) + L-histidine + ATP <-> diphosphate + AMP + L-Histidyl-tRNA(His) in the generic compartment 1. mnxr165870 (EC 6.1.1.21), encoded by hisS;CT0236.
- tRNA(Cys) + ATP + L-cysteine <-> diphosphate + AMP + L-Cysteinyl-tRNA(Cys) in the generic compartment 1. mnxr165903 (EC 6.1.1.16), encoded by cysS;CT2158.
- ATP + a ribonucleoside 5'-diphosphate <-> ADP + a ribonucleoside 5'-triphosphate in the generic compartment 1. mnxr165929 (EC 2.7.4.6), encoded by ndk;CT2002.
- RNA(n) + a ribonucleoside 5'-triphosphate <-> RNA(n+1) + diphosphate in the generic compartment 1. mnxr166137 (EC 2.7.7.48, 2.7.7.6), encoded by rpoA;CT2162 or rpoB;CT0155 or rpoC;CT0156.
- RNA(n) + a ribonucleoside 5'-diphosphate <-> RNA(n+1) + phosphate in the generic compartment 1. mnxr166188 (EC 2.7.7.8), encoded by pnp;CT1649.
- tRNA(Asx) + L-aspartate + ATP <-> L-aspartyl-tRNA(Asx) + diphosphate + AMP in the generic compartment 1. mnxr165943 (EC 6.1.1.23), encoded by aspS;CT1323.
- [phosphate](n+1) + ADP <-> [phosphate](n) + ATP in the generic compartment 1. mnxr166030 (EC 2.7.4.1), encoded by ppk1;ppk-1;CT0887 or ppk2;ppk;ppk-2;CT1049.
- tRNA(Arg) + ATP + L-arginine <-> diphosphate + AMP + L-Arginyl-tRNA(Arg) in the generic compartment 1. mnxr166084 (EC 6.1.1.19), encoded by argS;CT0015.
- L-lysyl-tRNA(Lys) + diphosphate + AMP <-> tRNA(Lys) + L-lysine + ATP in the generic compartment 1. mnxr166108 (EC 6.1.1.6), encoded by lysS;CT1387.
- cytidine(34) in tRNA(Ile2) + L-lysine + ATP <-> lysidine(34) in tRNA(Ile2) + diphosphate + AMP in the generic compartment 1. mnxr168393 (EC 6.3.4.19), encoded by tilS;CT1614.
- a 1,2-diacyl-sn-glycero-3-phospho-L-serine <-> a 1,2-diacyl-sn-glycero-3-phosphoethanolamine + CO2 in the generic compartment 1. mnxr166110 (EC 4.1.1.65), encoded by psd;CT1615.
- uridine(38/39/40) in tRNA <-> pseudouridine(38/39/40) in tRNA in the generic compartment 1. mnxr166205 (EC 5.4.99.12), encoded by truA;CT0978.
- CTP + 3-deoxy-alpha-D-manno-oct-2-ulosonate <-> CMP-3-deoxy-beta-D-manno-octulosonate + diphosphate in the generic compartment 1. mnxr166276 (EC 2.7.7.38), encoded by kdsB;CT1830.
- N-terminal N-formyl-L-methionyl-[peptide] + H2O <-> N-terminal L-methionyl-[peptide] + formate in the generic compartment 1. mnxr166349 (EC 3.5.1.88), encoded by def;CT1454.
- tRNA(Thr) + L-threonine + ATP <-> diphosphate + AMP + L-Threonyl-tRNA(Thr) in the generic compartment 1. mnxr166363 (EC 6.1.1.3), encoded by thrS;CT2126.
- 6,7-dimethyl-8-(1-D-ribityl)lumazine + H(+) + phosphate + 2 H2O <-> (2S)-2-hydroxy-3-oxobutyl phosphate + 5-amino-6-(D-ribitylamino)uracil in the generic compartment 1. mnxr166461 (EC 2.5.1.78), encoded by ribH;CT2037.
- [sulfur-carrier protein ThiS]-C-terminal Gly-NH-CH2-C(O)SH + 2-iminoacetate + 1-deoxy-D-xylulose 5-phosphate <-> [sulfur-carrier protein ThiS]-C-terminal Gly-Gly + 2-[(2R,5Z)-2-carboxy-4-methylthiazol-5(2H)-ylidene]ethyl phosphate + 2 H2O in the generic compartment 1. mnxr166478 (EC 2.8.1.10), encoded by thiG;CT0698.
- D-glycero-alpha-D-manno-heptose 7-phosphate + D-glycero-beta-D-manno-heptose 7-phosphate <-> 2 D-sedoheptulose 7-phosphate in the generic compartment 1. mnxr166509 (EC 5.3.1.28), encoded by gmhA;lpcA;CT2038.
- reduced 2[4Fe-4S]-[ferredoxin] + 2 ATP + protochlorophyllide a + 2 H2O <-> oxidized 2[4Fe-4S]-[ferredoxin] + chlorophyllide a + 2 ADP + 2 phosphate in the generic compartment 1. mnxr166532 (EC 1.3.7.7), encoded by bchB;CT2151 or bchL;CT2150 or bchN;CT2152.
- uridine(55) in tRNA <-> pseudouridine(55) in tRNA in the generic compartment 1. mnxr168179 (EC 5.4.99.25), encoded by truB;CT0243.
- tRNA(Sec) + ATP + L-serine <-> L-seryl-tRNA(Sec) + diphosphate + AMP in the generic compartment 1. mnxr168189 (EC 6.1.1.11), encoded by serS;CT0606.
- [(1->4)-alpha-D-glucosyl](n+2) + phosphate <-> [(1->4)-alpha-D-glucosyl](n) + alpha-maltose 1-phosphate in the generic compartment 1. mnxr168204 (EC 2.4.99.16), encoded by glgE;CT2089.
- [(1->4)-alpha-D-glucosyl](n) + ADP-alpha-D-glucose <-> [(1->4)-alpha-D-glucosyl](n+1) + ADP in the generic compartment 1. mnxr165934 (EC 2.4.1.21), encoded by glgA;CT2012.
- ATP + a 2'-deoxyribonucleoside 5'-diphosphate <-> ADP + a 2'-deoxyribonucleoside 5'-triphosphate in the generic compartment 1. mnxr168549 (EC 2.7.4.6), encoded by ndk;CT2002.
- [HPr protein]-L-serine + ATP <-> [HPr protein]-O-phospho-L-serine + ADP in the generic compartment 1. mnxr168911, encoded by hprK;ptsK;CT1633.
- [HPr protein]-L-serine + diphosphate <-> [HPr protein]-O-phospho-L-serine + phosphate in the generic compartment 1. mnxr168912, encoded by hprK;ptsK;CT1633.
- N-terminal S-1,2-diacyl-sn-glyceryl-L-cysteinyl-[lipoprotein] + a glycerophospholipid <-> N-acyl-S-1,2-diacyl-sn-glyceryl-L-cysteinyl-[lipoprotein] + a 2-acyl-sn-glycero-3-phospholipid in the generic compartment 1. mnxr169169 (EC 2.3.1.269), encoded by lnt;CT1498.
- D-glycero-D-manno-heptose 1-phosphate + phosphate <-> D-glycero-D-manno-heptose 1,7-bisphosphate + H2O in the generic compartment 1. mnxr169230, encoded by gmhB;CT2011.
- 2 [Fe(II)cytochrome c] + S-(2-sulfodisulfanyl)-L-cysteinyl-[SoxY protein] <-> 2 [Fe(III)cytochrome c] + S-sulfanyl-L-cysteinyl-[SoxY protein] + thiosulfate in the generic compartment 1. mnxr169640 (EC 2.8.5.2), encoded by soxA;CT1019.
- 2 [Fe(II)cytochrome c] + S-sulfosulfanyl-L-cysteinyl-[SoxY protein] <-> 2 [Fe(III)cytochrome c] + L-cysteinyl-[SoxY protein] + thiosulfate in the generic compartment 1. mnxr170774 (EC 2.8.5.2), encoded by soxA;CT1019.
- glycyl-tRNA(Ala) + H2O <-> tRNA(Ala) + glycine in the generic compartment 1. mnxr170128 (EC 3.1.1.96), encoded by dtd;CT1831.
- tRNA(Ala) + L-alanine + ATP <-> diphosphate + AMP + L-Alanyl-tRNA(Ala) in the generic compartment 1. mnxr165537 (EC 6.1.1.7), encoded by alaS;CT0166.
- tRNA(Gly) + glycine + ATP <-> diphosphate + AMP + Glycyl-tRNA(Gly) in the generic compartment 1. mnxr165773 (EC 6.1.1.14), encoded by glyQS;glyS;CT2255.
- N(6)-lipoyl-L-lysyl-[glycine-cleavage complex H protein] + glycine <-> (R)-N(6)-(S(8)-aminomethyldihydrolipoyl)-L-lysyl-[glycine-cleavage complex H protein] + CO2 in the generic compartment 1. mnxr166338 (EC 1.4.4.2), encoded by gcvPA;gcvP1;CT1625 or gcvPB;gcvP2;CT2123.
- tRNA + an N-acyl-L-amino acid <-> N-acyl-L-alpha-aminoacyl-tRNA + H2O in the generic compartment 1. mnxr170284 (EC 3.1.1.29), encoded by pth;CT1252.
- L-cysteinyl-[prolipoprotein] + 1,2-diacyl-sn-glycero-3-phospho-(1'-sn-glycerol) <-> S-1,2-diacyl-sn-glyceryl-L-cysteinyl-[prolipoprotein] + sn-glycerol 1-phosphate in the generic compartment 1. mnxr170772 (EC 2.5.1.145), encoded by lgt;CT1090.
- [thioredoxin]-dithiol + a hydroperoxide <-> [thioredoxin]-disulfide + a ribonucleoside + H2O in the generic compartment 1. mnxr171840 (EC 1.11.1.24), encoded by CT1747 or tpx;CT0754.
- [protein]-peptidylproline (omega=0) <-> [protein]-peptidylproline (omega=180) in the generic compartment 1. reac80699395, encoded by tig;CT1934.
- tRNA(Leu) + L-leucine + ATP <-> diphosphate + AMP + L-Leucyl-tRNA(Leu) in the generic compartment 1. mnxr165482 (EC 6.1.1.4), encoded by leuS;CT1650.
- N-terminal L-lysyl-[protein] + L-Leucyl-tRNA(Leu) <-> N-terminal L-leucyl-L-lysyl-[protein] + tRNA(Leu) in the generic compartment 1. mnxr165527 (EC 2.3.2.6), encoded by aat;CT0346.
- N-terminal L-leucyl-L-arginyl-[protein] + tRNA(Leu) <-> N-terminal L-arginyl-[protein] + L-Leucyl-tRNA(Leu) in the generic compartment 1. mnxr169498 (EC 2.3.2.6), encoded by aat;CT0346.
- tRNA(Phe) + ATP + L-phenylalanine <-> diphosphate + AMP + L-Phenylalanyl-tRNA(Phe) in the generic compartment 1. mnxr166021 (EC 6.1.1.20), encoded by pheS;CT2130 or pheT;CT0730.
- an N-terminal L-alpha-aminoacyl-[protein] + L-Phenylalanyl-tRNA(Phe) <-> an N-terminal L-phenylalanyl-L-alpha-aminoacyl-[protein] + tRNA(Phe) in the generic compartment 1. mnxr168370 (EC 2.3.2.6), encoded by aat;CT0346.

Genes: leuB;CT0615, CT0609, bchR;CT1320, tyrS;CT0563, valS;CT1552, ileS;CT0311, leuS;CT1650, pgi;CT0988, acpS;CT1935, fabH;CT2114, serS;CT0606, aat;CT0346, hemA;CT1426, alaS;CT0166, pcm;CT0202, lpxC/fabZ;CT1662, metG;metS;CT0969, lpxA;CT2008, dtd;CT1831, bchD;CT1296, bchI;chlI;CT1297, proS;CT1491, gatB;CT2215, gatC;CT1833, acyP;CT0126, lpd;lpd-1;CT1298, glyQS;glyS;CT2255, lipA;CT1078, gcvT;CT1788, hisS;CT0236, gatA;CT0268, cysS;CT2158, ndk;CT2002, glgA;CT2012, aspS;CT1323, pheS;CT2130, pheT;CT0730, ppk1;ppk-1;CT0887, ppk2;ppk;ppk-2;CT1049, rsmA;ksgA;CT0803, CT1512, argS;CT0015, lysS;CT1387, psd;CT1615, rpoA;CT2162, rpoB;CT0155, rpoC;CT0156, nifH;CT1533, bioB;CT0052, pnp;CT1649, truA;CT0978, kdsB;CT1830, gltX;CT0299, gcvPA;gcvP1;CT1625, gcvPB;gcvP2;CT2123, fmt;CT1453, def;CT1454, ispH;lytB;CT0283, thrS;CT2126, ribH;CT2037, thiG;CT0698, miaA;CT0973, gmhA;lpcA;CT2038, bchB;CT2151, bchL;CT2150, bchN;CT2152, queA;queA-1;CT0545, trmD;CT1164, tsaD;gcp;CT0064, miaB;CT1993, rimO;CT1398, plsX;CT2113, truB;CT0243, menG;CT0462, glgE;CT2089, prmC;hemK;CT1487, rlmN;CT1183, rsmH;mraW;CT0042, ispG;gcpE;CT0147, tilS;CT1614, hprK;ptsK;CT1633, mnmA;CT1855, lnt;CT1498, gmhB;CT2011, bchU;CT0028, moaA;CT1333, soxA;CT1019, lpxD;CT1360, prmA;CT0098, pth;CT1252, accA;CT0161, accD;CT1555, lgt;CT1090, CT1747, tpx;CT0754, hcp;CT1699, tig;CT1934